Eubacterium eligens ATCC 27750 (cgj-tang/MAMBO_MCMC_run): Transport, extracellular
Organism: Lachnospira eligens ATCC 27750
64 reactions and 26 genes.
The model file names no subsystems; reactions are grouped by the subsystem or pathway that their identifiers have in BiGG, VMH, KEGG or MetaCyc, so a group may be only a fragment of its pathway.

- 1,2-Diacyl-sn-glycerol (dioctadecanoyl, n-C18:0) [extracellular] => 1,2-Diacyl-sn-glycerol (dioctadecanoyl, n-C18:0) [cytosol]. 1,2 diacylglycerol transport (extracellular to cytoplasm, n-C18:0), no gene assigned.
- 2-Demethylmenaquinone 8 [extracellular] + ATP [cytosol] + H2O [cytosol] => 2-Demethylmenaquinone 8 [cytosol] + ADP [cytosol] + H+ [cytosol] + phosphate [cytosol]. 2-Demethylmenaquinone 8 uptake via ABC transporter, no gene assigned.
- 2-Oxobutanoate [extracellular] + H+ [extracellular] <=> 2-Oxobutanoate [cytosol] + H+ [cytosol]. 2-Oxobutanoate transport via proton symport, reversible, no gene assigned.
- acetaldehyde [extracellular] <=> acetaldehyde [cytosol]. acetaldehyde reversible transport, no gene assigned.
- acetate [extracellular] <=> acetate [cytosol]. acetate transporter, no gene assigned.
- Adenine [extracellular] + H+ [extracellular] <=> Adenine [cytosol] + H+ [cytosol]. adenine transport in via proton symport, reversible, no gene assigned.
- Adenosine [extracellular] + H+ [extracellular] <=> Adenosine [cytosol] + H+ [cytosol]. adenosine transport CNT3, no gene assigned.
- L-alanine [extracellular] + H+ [extracellular] <=> L-alanine [cytosol] + H+ [cytosol]. L-alanine reversible transport via proton symport, no gene assigned.
- L-argininium(1+) [extracellular] + H+ [extracellular] => L-argininium(1+) [cytosol] + H+ [cytosol]. L arginine transport in via proton symport, no gene assigned.
- L-argininium(1+) [extracellular] + Ornithine [cytosol] <=> L-argininium(1+) [cytosol] + Ornithine [extracellular]. Y+LAT2 Utilized transport, encoded by g.1895.peg.1381.
- ATP [cytosol] + Biotin [extracellular] + H2O [cytosol] => ADP [cytosol] + Biotin [cytosol] + H+ [cytosol] + phosphate [cytosol]. Biotin transport via ABC system, encoded by g.1895.peg.186.
- calcium(2+) [extracellular] + H+ [cytosol] => calcium(2+) [cytosol] + H+ [extracellular]. Calcium transport via proton antiport, irreversible, encoded by Unknown.
- ATP [cytosol] + Cob(I)alamin [extracellular] + H2O [cytosol] => ADP [cytosol] + Cob(I)alamin [cytosol] + H+ [cytosol] + phosphate [cytosol]. Cob(1)alamin transport via ABC system (EC 3.6.3.33), encoded by Unknown and Unknown and g.1895.peg.1043 and g.1895.peg.1146.
- L-cysteinylglycine [extracellular] + 2 H+ [extracellular] => L-cysteinylglycine [cytosol] + 2 H+ [cytosol]. Cys-Gly transport in via proton symport, no gene assigned.
- CO2 [extracellular] <=> CO2 [cytosol]. CO2 transporter via diffusion, encoded by Unknown.
- cytosine [extracellular] + H+ [extracellular] <=> cytosine [cytosol] + H+ [cytosol]. cytosine transport inout via proton symporter, no gene assigned.
- Cytidine [extracellular] + H+ [extracellular] <=> Cytidine [cytosol] + H+ [cytosol]. cytidine transport in via proton symport, reversible, no gene assigned.
- ATP [cytosol] + Co2+ [extracellular] + H2O [cytosol] => ADP [cytosol] + Co2+ [cytosol] + H+ [cytosol] + phosphate [cytosol]. Cobalt transport via ABC system, no gene assigned.
- 2-deoxyadenosine [extracellular] + H+ [extracellular] <=> 2-deoxyadenosine [cytosol] + H+ [cytosol]. deoxyadenosine transport in via proton symport reversible, no gene assigned.
- meso-2,6-Diaminoheptanedioate [extracellular] + ATP [cytosol] + H2O [cytosol] => meso-2,6-Diaminoheptanedioate [cytosol] + ADP [cytosol] + H+ [cytosol] + phosphate [cytosol]. M-diaminopimelic acid ABC transport, encoded by Unknown.
- Deoxycytidine [extracellular] + H+ [extracellular] <=> Deoxycytidine [cytosol] + H+ [cytosol]. deoxycytidine transport in via proton symport reversible, no gene assigned.
- Deoxyguanosine [extracellular] + H+ [extracellular] <=> Deoxyguanosine [cytosol] + H+ [cytosol]. Deoxyguanosine transport via proton symport reversible, no gene assigned.
- H+ [extracellular] + (R)-lactate [extracellular] <=> H+ [cytosol] + (R)-lactate [cytosol]. D-lactate transport via proton symport, no gene assigned.
- ethanol [extracellular] <=> ethanol [cytosol]. ethanol reversible transport (EC 2.8.2.4), no gene assigned.
- Formate [extracellular] + H+ [extracellular] <=> Formate [cytosol] + H+ [cytosol]. formate transport in via proton symport, encoded by g.1895.peg.420.
- glycolaldehyde [extracellular] <=> glycolaldehyde [cytosol]. Glycoaldehydye reversible transport, no gene assigned.
- L-glutamine [extracellular] + H+ [extracellular] <=> L-glutamine [cytosol] + H+ [cytosol]. L-glutamine reversible transport via proton symport, no gene assigned.
- Glycerol [cytosol] <=> Glycerol [extracellular]. glycerol transport via channel (EC 1.1.3.15), no gene assigned.
- Glycylleucine + H2O <=> Glycine + L-leucine in the cytosol. hydrolysis of Glycylleucine in the small intestine for cellular uptake (EC 3.4.11.2), encoded by g.1895.peg.2475 or g.1895.peg.471 or g.1895.peg.1749 or g.1895.peg.248 or g.1895.peg.359.
- Glycylproline + H2O <=> Glycine + L-proline in the cytosol. hydrolysis of Prolylglycine in the small intestine for cellular uptake (EC 3.4.13.18), encoded by g.1895.peg.471 or g.1895.peg.2475 or g.1895.peg.1749 or g.1895.peg.359 or g.1895.peg.248.
- Glycine [extracellular] + H+ [extracellular] <=> Glycine [cytosol] + H+ [cytosol]. glycine reversible transport via proton symport, no gene assigned.
- Sodium [extracellular] + L-proline [extracellular] <=> Sodium [cytosol] + L-proline [cytosol]. proline transporter, encoded by g.1895.peg.27 or g.1895.peg.170.
- Reduced glutathione [extracellular] => Reduced glutathione [cytosol]. glutathione transport, no gene assigned.
- Guanine [extracellular] <=> Guanine [cytosol]. Guanine transport (EC 1.11.1.9), no gene assigned.
- Guanine [extracellular] + H+ [extracellular] => Guanine [cytosol] + H+ [cytosol]. guanine transport in via proton symport, no gene assigned.
- H2O [extracellular] <=> H2O [cytosol]. H2O transport via diffusion, encoded by Unknown.
- Hydrogen sulfide [extracellular] <=> Hydrogen sulfide [cytosol]. h2s transport (diffusion), no gene assigned.
- ATP [cytosol] + H2O [cytosol] + Hg2+ [cytosol] => ADP [cytosol] + H+ [cytosol] + Hg2+ [extracellular] + phosphate [cytosol]. Mercury (Hg+2) ABC transporter, encoded by g.1895.peg.280 or g.1895.peg.2612 or g.1895.peg.316.
- Hypoxanthine [extracellular] => Hypoxanthine [cytosol]. Hypoxanthine transport irreversible, encoded by g.1895.peg.4.
- H+ [extracellular] + L-lysinium(1+) [extracellular] <=> H+ [cytosol] + L-lysinium(1+) [cytosol]. L-lysine reversible transport via proton symport, no gene assigned.
- H+ [extracellular] + (S)-lactate [extracellular] <=> H+ [cytosol] + (S)-lactate [cytosol]. L-lactate reversible transport via proton symport, no gene assigned.
- H+ [extracellular] + Melibiose [extracellular] <=> H+ [cytosol] + Melibiose [cytosol]. Melibiose transport in via symport, reversible, encoded by g.1895.peg.1554.
- H+ [extracellular] + L-methionine [extracellular] <=> H+ [cytosol] + L-methionine [cytosol]. L-methionine reversible transport via proton symport, no gene assigned.
- Menaquinone 8 [cytosol] <=> Menaquinone 8 [extracellular]. Menaquinone secretion/ uptake (menaquinone 8), no gene assigned.
- H+ [cytosol] + Nicotinate [cytosol] <=> H+ [extracellular] + Nicotinate [extracellular]. Nicotinic acid transport by proton symport reversible, no gene assigned.
- H+ [extracellular] + Sodium [cytosol] <=> H+ [cytosol] + Sodium [extracellular]. sodium proton antiporter (H:NA is 1:1), encoded by g.1895.peg.1395 or (g.1895.peg.1395 and Unknown).
- Ammonium [extracellular] <=> Ammonium [cytosol]. NH4tb (EC 3.2.1.18), encoded by g.1895.peg.2501.
- O2 [extracellular] <=> O2 [cytosol]. o2 transport (diffusion) (EC 3.1.3.5), encoded by Unknown.
- ATP [cytosol] + H2O [cytosol] + Lead [cytosol] => ADP [cytosol] + H+ [cytosol] + Lead [extracellular] + phosphate [cytosol]. Lead (Pb+2) ABC transporter, encoded by g.1895.peg.280 or g.1895.peg.2612 or g.1895.peg.316.
- ATP [cytosol] + H2O [cytosol] + Pyridoxamine [extracellular] => ADP [cytosol] + H+ [cytosol] + phosphate [cytosol] + Pyridoxamine [cytosol]. Pyridoxamine transport via ECF transporter, no gene assigned.
- ATP [cytosol] + H2O [cytosol] + Pyridoxine [extracellular] => ADP [cytosol] + H+ [cytosol] + phosphate [cytosol] + Pyridoxine [cytosol]. Pyridoxine transport via ECF transporter, no gene assigned.
- ATP [cytosol] + H2O [cytosol] + Pyridoxal [extracellular] => ADP [cytosol] + H+ [cytosol] + phosphate [cytosol] + Pyridoxal [cytosol]. Pyridoxal transport via ECF transporter, no gene assigned.
- H+ [extracellular] + pyruvate [extracellular] <=> H+ [cytosol] + pyruvate [cytosol]. pyruvate reversible transport via proton symport, no gene assigned.
- ATP [cytosol] + H2O [cytosol] + Ubiquinone-8 [extracellular] => ADP [cytosol] + H+ [cytosol] + phosphate [cytosol] + Ubiquinone-8 [cytosol]. Ubiquinone-8 uptake via ABC transporter, no gene assigned.
- H+ [extracellular] + Riboflavin [extracellular] <=> H+ [cytosol] + Riboflavin [cytosol]. riboflavin transport in via proton symport reversible, encoded by g.1895.peg.1792.
- ATP [cytosol] + H2O [cytosol] + Siroheme [extracellular] => ADP [cytosol] + H+ [cytosol] + phosphate [cytosol] + Siroheme [cytosol]. Siroheme transport via ABC system, no gene assigned.
- H+ [extracellular] + Succinate [extracellular] <=> H+ [cytosol] + Succinate [cytosol]. succinate transport via proton symport, encoded by g.1895.peg.1961.
- H+ [extracellular] + Thymidine [extracellular] <=> H+ [cytosol] + Thymidine [cytosol]. thymidine transport in via proton symport reversible, no gene assigned.
- H+ [cytosol] + Thiamin [extracellular] <=> H+ [extracellular] + Thiamin [cytosol]. Thiamine transport in via proton  antiport, encoded by Unknown.
- H+ [extracellular] + tyraminium [extracellular] <=> H+ [cytosol] + tyraminium [cytosol]. Tyramine transport in via proton symport reversible, no gene assigned.
- H+ [extracellular] + uracil [extracellular] <=> H+ [cytosol] + uracil [cytosol]. uracil transport in via proton symport reversible, encoded by g.1895.peg.55.
- aldehydo-D-xylose [extracellular] <=> aldehydo-D-xylose [cytosol]. D-xylose reversible transport (EC 1.1.1.204), encoded by g.1895.peg.899.
- L-glutamate(1-) [extracellular] + Sodium [extracellular] => L-glutamate(1-) [cytosol] + Sodium [cytosol]. Major Facilitator(MFS) TCDB:2.A.18.6.3, encoded by g.1895.peg.363 or g.1895.peg.1515.
- Chloride [extracellular] <=> Chloride [cytosol]. Major Facilitator(MFS) TCDB:2.A.1.14.6, encoded by Unknown.